tRNA processing in an organism or community that the file does not name
Subsystem of metaCyc (sthiele/pyasp), a genome-scale metabolic model of an organism or community that the file does not name. It holds 9 reactions.
The model file names no subsystems; reactions are grouped by the subsystem or pathway that their identifiers have in BiGG, VMH, KEGG or MetaCyc, so a group may be only a fragment of its pathway.

1. RXN0-6482
   a tRNA precursor with a short 3' extension: + phosphate: HO4P <=> an uncharged tRNA: + a ribonucleoside diphosphate: C5H11O10RP2  (CCO-CYTOSOL)

2. RXN0-6484
   a tRNA precursor with a short 3' extension: <=> an uncharged tRNA: + a nucleoside-5'-phosphate: C5H10O7R1P  (CCO-CYTOSOL)

3. 5'-exoribonuclease (misleading) (RXN0-4222)
   a tRNA precursor with a 5' extension and a long 3' trailer: <=> a tRNA precursor with a 5' extension: + a nucleoside-5'-phosphate: C5H10O7R1P  (CCO-CYTOSOL)

4. RXN0-6481
   a tRNA precursor with a 5' extension and a short 3' extension: + phosphate: HO4P <=> a tRNA precursor with a 5' extension: + a nucleoside diphosphate: C5H8O10RP2  (CCO-CYTOSOL)

5. RXN0-6483
   a tRNA precursor with a 5' extension and a short 3' extension: <=> a tRNA precursor with a 5' extension: + a nucleoside-5'-phosphate: C5H10O7R1P  (CCO-CYTOSOL)

6. RXN0-6480
   a tRNA precursor with a 5' extension: <=> an uncharged tRNA: + a single-stranded RNA:  (CCO-CYTOSOL)

7. RXN0-6479
   a tRNA precursor with a 5' extension and a long 3' trailer: <=> a tRNA precursor with a 5' extension and a short 3' extension: + a nucleoside-5'-phosphate: C5H10O7R1P  (CCO-CYTOSOL)

8. RXN0-6485
   a polycistronic tRNA precursor: <=> a tRNA precursor with a 5' extension and a short 3' extension: + a polycistronic tRNA precursor:  (CCO-CYTOSOL)

9. RXN0-6478
   a polycistronic tRNA precursor: <=> a tRNA precursor with a 5' extension and a long 3' trailer: + a polycistronic tRNA precursor:  (CCO-CYTOSOL)